MegaModel for ASV00175 from 6 GCFs (ModelSEED/ProjectNotebooks): Tyrosine, Tryptophan, and Phenylalanine Metabolism
Organism: an organism or community that the file does not name
15 reactions and 16 genes.
The model file names no subsystems; reactions are grouped by the subsystem or pathway that their identifiers have in BiGG, VMH, KEGG or MetaCyc, so a group may be only a fragment of its pathway.

reaction | equation | compartment | EC | gene rule | PMID
DDPA: 3-deoxy-D-arabino-heptulosonate 7-phosphate synthetase | D-Erythrose 4-phosphate + H2O + Phosphoenolpyruvate → 2-Dehydro-3-deoxy-D-arabino-heptonate 7-phosphate + phosphate | cytosol | 4.1.2.15 | unknown gene and Kytococcus_sedentarius_262_KSED__.RAST.CDS.449 and unknown gene | -
DHQS: 3-dehydroquinate synthase | 2-Dehydro-3-deoxy-D-arabino-heptonate 7-phosphate → 3-Dehydroquinate + phosphate | cytosol | 4.2.3.4 | Kytococcus_sedentarius_262_KSED__.RAST.CDS.606 | -
DHQTi: 3-dehydroquinate dehydratase, irreversible | 3-Dehydroquinate → 3-Dehydroshikimate + H2O | cytosol | 4.2.1.10 | Kytococcus_sedentarius_262_KSED__.RAST.CDS.2086 | -
SHK3Dr: shikimate dehydrogenase | 3-Dehydroshikimate + H+ + NADPH ⇌ Shikimate + NADP+ | cytosol | 1.1.1.25 | Kytococcus_sedentarius_262_KSED__.RAST.CDS.517 | -
SHKK: shikimate kinase | ATP + Shikimate → ADP + H+ + Shikimate 5-phosphate | cytosol | 2.7.1.71 | Kytococcus_sedentarius_262_KSED__.RAST.CDS.607 | -
PSCVT: 3-phosphoshikimate 1-carboxyvinyltransferase | Shikimate 5-phosphate + Phosphoenolpyruvate ⇌ 5-O-(1-Carboxyvinyl)-3-phosphoshikimate + phosphate | cytosol | 2.5.1.19 | Kytococcus_sedentarius_262_KSED__.RAST.CDS.946 | -
CHORS: chorismate synthase | 5-O-(1-Carboxyvinyl)-3-phosphoshikimate → chorismate + phosphate | cytosol | 4.2.3.5 | Kytococcus_sedentarius_262_KSED__.RAST.CDS.608 | -
ANS: anthranilate synthase | chorismate + L-glutamine → anthranilate + L-glutamate + H+ + Pyruvate | cytosol | 4.1.3.27 | Kytococcus_sedentarius_262_KSED__.RAST.CDS.1995 and Kytococcus_sedentarius_262_KSED__.RAST.CDS.519 | -
ANPRT: anthranilate phosphoribosyltransferase | anthranilate + 5-Phospho-alpha-D-ribose 1-diphosphate → N-(5-Phospho-D-ribosyl)anthranilate + Diphosphate | cytosol | 2.4.2.18 | Kytococcus_sedentarius_262_KSED__.RAST.CDS.445 | -
PHETA1: Phenylalanine Transaminase | 2-Oxoglutarate + L-phenylalanine ⇌ keto-phenylpyruvate + L-glutamate | cytosol | 2.6.1.1, 2.6.1.42, 2.6.1.5, 2.6.1.57, 2.6.1.58, 2.6.1.9 | unknown gene and Kytococcus_sedentarius_262_KSED__.RAST.CDS.202 | -
TYRTA: Tyrosine Transaminase | 2-Oxoglutarate + L-tyrosine ⇌ 3-(4-hydroxyphenyl)pyruvate + L-glutamate | cytosol | 2.6.1.1, 2.6.1.5, 2.6.1.57, 2.6.1.9 | Kytococcus_sedentarius_262_KSED__.RAST.CDS.696 or (unknown gene and Kytococcus_sedentarius_262_KSED__.RAST.CDS.202) | -
IGPS: indole-3-glycerol-phosphate synthase | 1-(2-Carboxyphenylamino)-1-deoxy-D-ribulose 5-phosphate + H+ → C-(3-Indolyl)-glycerol 3-phosphate + CO2 + H2O | cytosol | 4.1.1.48 | Kytococcus_sedentarius_262_KSED__.RAST.CDS.520 | -
TRPS1: tryptophan synthase (indoleglycerol phosphate) | C-(3-Indolyl)-glycerol 3-phosphate + L-serine → L-tryptophan + Glyceraldehyde 3-phosphate + H2O | cytosol | 4.2.1.20 | Kytococcus_sedentarius_262_KSED__.RAST.CDS.522 and Kytococcus_sedentarius_262_KSED__.RAST.CDS.521 | -
PPNDH: prephenate dehydratase | H+ + Prephenate → CO2 + H2O + keto-phenylpyruvate | cytosol | 4.2.1.51 | Kytococcus_sedentarius_262_KSED__.RAST.CDS.174 | -
TRPS2: tryptophan synthase (indole) | Indole + L-serine → H2O + L-tryptophan | cytosol | 4.2.1.122, 4.2.1.20 | Kytococcus_sedentarius_262_KSED__.RAST.CDS.522 and Kytococcus_sedentarius_262_KSED__.RAST.CDS.521 | -